One subsystem of 525371.3 (emmamglass/ProbioticsAndWomensHealth), a genome-scale metabolic model of Pseudoroseomonas cervicalis ATCC 49957: 3 reactions and 3 genes.
The model file names no subsystems; reactions are grouped by the subsystem or pathway that their identifiers have in BiGG, VMH, KEGG or MetaCyc, so a group may be only a fragment of its pathway.
Identifiers like pah:Poras_1205 are KEGG genes, often of other species, which seem to stand in for this genome's matching genes.

1. octanoyl-[acp]:protein N6-octanoyltransferase, EC 2.3.1.181
   Apoprotein + Octanoyl-ACP ⇌ Protein N6-(octanoyl)lysine + H+ + ACP  (cytosol)
   Genes: pah:Poras_1205 or rgi:RGI145_05565

2. ATP:lipoate adenylyltransferase, EC 2.7.7.63
   (R)-Lipoic acid + ATP → PPi + Lipoyl-AMP  (cytosol)
   Genes: rmuc:FOB66_02510

3. rxn07585, EC 2.7.7.63
   Lipoyl-AMP + Apoprotein ⇌ Protein N6-(lipoyl)lysine + AMP + 2 H+  (cytosol)
   Genes: rmuc:FOB66_02510

Genes: pah:Poras_1205, rgi:RGI145_05565, rmuc:FOB66_02510

Subsystem: Lipoic acid metabolism